Tryptophan metabolism in Acinetobacter calcoaceticus PHEA-2
Subsystem of AGORA 1.03 Acinetobacter calcoaceticus PHEA-2, a genome-scale metabolic model of Acinetobacter calcoaceticus PHEA-2. It holds 15 reactions and 19 genes.

1. 5-Hydroxy-L-Tryptophan Decarboxy-Lyase (5HLTDL), EC 4.1.1.28
   5-hydroxy-L-tryptophan + H+ -> CO2 + serotonin(1+)  (cytosol)
   Genes: g.3519.peg.2793

2. 5-Hydroxykynurenamine Decarboxy-Lyase (5HXKYNDCL), EC 4.1.1.28
   5-hydroxykynurenine + H+ -> 5-Hydroxykynurenamine + CO2  (cytosol)
   Genes: g.3519.peg.2793

3. Acetyl Coenzyme A C-Acetyltransferase (ACACT1r), EC 2.3.1.9
   2 Acetyl-CoA <-> Acetoacetyl-CoA + CoA  (cytosol)
   Genes: (g.3519.peg.2201 or g.3519.peg.653 or g.3519.peg.1570 or g.3519.peg.1730 or g.3519.peg.688) or (g.3519.peg.2201 or g.3519.peg.1570 or g.3519.peg.3528 or g.3519.peg.894 or g.3519.peg.1730 or g.3519.peg.688 or g.3519.peg.380)

4. anthranilate synthase (ANS), EC 4.1.3.27
   chorismate + L-glutamine -> anthranilate + L-glutamate(1-) + H+ + pyruvate  (cytosol)
   Genes: 871585.3.peg.1842 or 871585.3.peg.3181

5. anthranilate phosphoribosyltransferase (ANPRT), EC 2.4.2.18
   anthranilate + 5-Phospho-alpha-D-ribose 1-diphosphate -> Diphosphate + N-(5-Phospho-D-ribosyl)anthranilate  (cytosol)
   Genes: 871585.3.peg.1845

6. phosphoribosylanthranilate isomerase (PRAI), EC 5.3.1.24
   N-(5-Phospho-D-ribosyl)anthranilate <-> 1-(2-Carboxyphenylamino)-1-deoxy-D-ribulose 5-phosphate  (cytosol)
   Genes: 871585.3.peg.2338

7. indole-3-glycerol-phosphate synthase (IGPS), EC 4.1.1.48
   1-(2-Carboxyphenylamino)-1-deoxy-D-ribulose 5-phosphate + H+ -> C-(3-Indolyl)-glycerol 3-phosphate + CO2 + H2O  (cytosol)
   Genes: 871585.3.peg.1846

8. tryptophan synthase (indoleglycerol phosphate) (TRPS1), EC 4.2.1.20
   C-(3-Indolyl)-glycerol 3-phosphate + L-serine -> Glyceraldehyde 3-phosphate + H2O + L-tryptophan  (cytosol)
   Genes: 871585.3.peg.2332 or 871585.3.peg.2337

9. L-Tryptophan Decarboxy-Lyase (LTDCL), EC 4.1.1.28
   H+ + L-tryptophan -> CO2 + tryptaminium  (cytosol)
   Genes: g.3519.peg.2793

10. tryptophan transaminase (TRPTA), EC 2.6.1.27
   2-Oxoglutarate + L-tryptophan <-> L-glutamate(1-) + Indolepyruvate  (cytosol)
   Genes: 871585.3.peg.3531

11. tryptophan synthase (indoleglycerol phosphate) (TRPS3), EC 4.1.2.8, 4.2.1.20
   C-(3-Indolyl)-glycerol 3-phosphate -> Glyceraldehyde 3-phosphate + Indole  (cytosol)
   Genes: 871585.3.peg.2332 or 871585.3.peg.2337

12. tryptophan synthase (indole) (TRPS2), EC 4.2.1.122, 4.2.1.20
   Indole + L-serine -> H2O + L-tryptophan  (cytosol)
   Genes: 871585.3.peg.2332 or 871585.3.peg.2337

13. anthranilate synthase 2 (ANS2), EC 4.1.3.27
   chorismate + Ammonium -> anthranilate + H2O + H+ + pyruvate  (cytosol)
   Genes: 871585.3.peg.1842 or 871585.3.peg.3181

14. N-Formyl-L-Kynurenine Amidohydrolase (FKYNH), EC 3.5.1.9
   N-formyl-L-kynurenine + H2O -> L-kynurenine + Formate + H+  (cytosol)
   Genes: g.3519.peg.754

15. 3-Hydroxy-L-Kynurenine Hydrolase (HKYNH), EC 3.7.1.3
   H2O + 3-hydroxy-L-kynurenine -> 3-hydroxyanthranilate + L-alanine  (cytosol)
   Genes: g.3519.peg.41

Genes: g.3519.peg.2793, g.3519.peg.2201, g.3519.peg.653, g.3519.peg.1570, g.3519.peg.1730, g.3519.peg.688, g.3519.peg.3528, g.3519.peg.894, g.3519.peg.380, 871585.3.peg.1845, 871585.3.peg.1842, 871585.3.peg.3181, g.3519.peg.754, g.3519.peg.41, 871585.3.peg.1846, 871585.3.peg.2338, 871585.3.peg.2332, 871585.3.peg.2337, 871585.3.peg.3531